Glutathione metabolism in Staphylococcus aureus subsp aureus VRS2
Subsystem of AGORA2 Staphylococcus aureus subsp aureus VRS2, a genome-scale metabolic model of Staphylococcus aureus subsp aureus VRS2, version 2.01. It holds 6 reactions and 4 genes.

1. (5-Glutamyl)-peptide:amino-acid 5-glutamyltransferase (5GLUP5T1), EC 2.3.2.2
   L-3-Cyanoalanine + L-glutamate + proton ⇌ gamma-Glutamyl-beta-cyanoalanine + Water  (cytosol)
   Genes: MQC_RS06480

2. (5-Glutamyl)-peptide:amino-acid 5-glutamyltransferase (5GLUP5T2), EC 2.3.2.2
   L-3-Cyanoalanine + L-glutamate + 2 proton → gamma-Glutamyl-3-aminopropiononitrile + Carbon dioxide + Water  (cytosol)
   Genes: MQC_RS06480

3. Alanyl Aminopeptidase (Cys-Gly) (AMPTASECG), EC 3.4.11.1, 3.4.11.2, 3.4.11.23, 3.4.13.-, 3.4.13.18
   L-cysteinylglycine + Water → L-cysteine + Glycine  (cytosol)
   Genes: MQC_RS14840 or MQC_RS09570 or MQC_RS12950

4. Gamma-Glutamylcysteine Synthetase (GLUCYS), EC 6.3.2.2
   ATP + L-cysteine + L-glutamate → ADP + gamma-L-Glutamyl-L-cysteine + proton + hydrogenphosphate  (cytosol)

5. Glutathione Synthetase (GTHS), EC 6.3.2.3
   ATP + gamma-L-Glutamyl-L-cysteine + Glycine → ADP + Reduced glutathione + proton + hydrogenphosphate  (cytosol)

6. Gamma-glutamyltransferase (GGTA), EC 2.3.2.2
   L-cysteinylglycine + L-glutamate → Reduced glutathione + Water  (cytosol)
   Genes: MQC_RS06480